M_xanthus_model_V5_5 (BondonMickael/M_xanthus-E_coli-Predation): Riboflavin metabolism
Organism: an organism or community that the file does not name
11 reactions and 7 genes.
The model file names no subsystems; reactions are grouped by the subsystem or pathway that their identifiers have in BiGG, VMH, KEGG or MetaCyc, so a group may be only a fragment of its pathway.

- D-Ribulose5-phosphate => 3-4-dihydroxy-2-butanone4-phosphate + Formate in the cytosol. D-ribulose 5-phosphate formate-lyase (L-3,4-dihydroxybutan-2-one 4-phosphate-forming) [c] (EC 4.1.99.12), encoded by MXAN_3410.
- 4--1-D-Ribitylamino-5-aminouracil + 3-4-dihydroxy-2-butanone4-phosphate => 6-7-Dimethyl-8--1-D-ribityllumazine + 2 H2O + H+ + Phosphate in the cytosol. 5-amino-6-(D-ribitylamino)uracil butanedionetransferase [c] (EC 2.5.1.78), encoded by MXAN_4762.
- 2 6-7-Dimethyl-8--1-D-ribityllumazine + H+ => 4--1-D-Ribitylamino-5-aminouracil + Riboflavin in the cytosol. 6,7-Dimethyl-8-(1-D-ribityl)lumazine:6,7-dimethyl-8-(1-D-ribityl)lumazine 2,3-butanediyltransferase [c] (EC 2.5.1.9), encoded by MXAN_4763.
- ATP + Riboflavin => ADP + FMN + H+ in the cytosol. ATP:riboflavin 5'-phosphotransferase (EC 2.7.1.26), encoded by MXAN_5789.
- ATP + FMN + H+ => FAD + PPi in the cytosol. ATP:FMN adenylyltransferase (EC 2.7.7.2), encoded by MXAN_5789.
- GTP + 3 H2O => 2,5-Diamino-6-(5'-phosphoribosylamino)-4-pyrimidineone + Formate + 2 H+ + PPi in the cytosol. GTP 7,8-8,9-dihydrolase (diphosphate-forming) [c] (EC 3.5.4.25), encoded by MXAN_4213 and MXAN_3410.
- 2,5-Diamino-6-(5'-phosphoribosylamino)-4-pyrimidineone + H2O + H+ => 5-Amino-6--5-phosphoribosylaminouracil + NH3 in the cytosol. 2,5-Diamino-6-hydroxy-4-(5-phosphoribosylamino)-pyrimidine 2-aminohydrolase [c] (EC 3.5.4.26), encoded by MXAN_4764.
- 5-Amino-6--5-phosphoribosylaminouracil + H+ + NADPH => 5-Amino-6--5-phosphoribitylaminouracil + NADP in the cytosol. 5-amino-6-(5-phosphoribitylamino)uracil:NADP+ 1'-oxidoreductase (EC 1.1.1.193), encoded by MXAN_4764.
- 5-Amino-6--5-phosphoribitylaminouracil + H2O => 4--1-D-Ribitylamino-5-aminouracil + Phosphate in the cytosol. pyrimidine phosphatase (EC 3.1.3.-, 3.1.3.104), no gene assigned.
- 2,5-Diamino-6-(5'-phosphoribosylamino)-4-pyrimidineone + H+ + NADH <=> 2,5-diamino-6-ribitylamino-4(3H)-pyrimidinone 5'-phosphate + NAD in the cytosol. 2,5-diamino-6-(5-phospho-D-ribitylamino)pyrimidin-4(3H)-one:NAD+ 1'-oxidoreductase [c] (EC 1.1.1.302), encoded by MXAN_4511.
- 2,5-diamino-6-ribitylamino-4(3H)-pyrimidinone 5'-phosphate + H2O + H+ => 5-Amino-6--5-phosphoribitylaminouracil + NH3 in the cytosol. 2,5-diamino-6-ribitylamino-4(3H)-pyrimidinone 5'-phosphate deaminase (EC 3.5.4.-), encoded by MXAN_4764.

Genes: MXAN_3410, MXAN_4213, MXAN_5789, MXAN_4762, MXAN_4763, MXAN_4764, MXAN_4511